One subsystem of Path2Models BMID000000140708, a genome-scale metabolic model of Brachybacterium faecium (strain ATCC 43885 / DSM 4810 / NCIB 9860): 7 reactions and 18 genes.
The model assigns no subsystems; reactions are grouped by the KEGG pathway of their KEGG reaction, so a group may be only a fragment of its pathway. Arrows are two-way because the pipeline did not curate directions.

reaction | equation | compartment | EC | gene rule | PMID
L-Glutamine amidohydrolase | H2O + L-glutamine zwitterion <=> NH4(+) + L-glutamate | intracellular | 1.4.1.13, 1.4.7.1, 3.5.1.2, 3.5.1.38, 4.3.3.6, 6.3.5.4, 6.3.5.5 | Bfae_06680 or Bfae_16500 or Bfae_16570 or MetaCyc_GH3P_34_MONOMER or MetaCyc_GH3P_598_MONOMER or MetaCyc_GH3P_665_MONOMER or MetaCyc_GH3P_1042_MONOMER or MetaCyc_GH3P_1473_MONOMER or MetaCyc_GH3P_2096_MONOMER or MetaCyc_GH3P_1472_MONOMER | -
L-Glutamate:NADP+ oxidoreductase (deaminating) | H2O + NADP(+) + L-glutamate <=> H(+) + NH4(+) + 2-oxoglutarate + NADPH | intracellular | 1.4.1.13, 1.4.1.2, 1.4.1.3, 1.4.1.4 | Bfae_30790 or MetaCyc_GH3P_3073_MONOMER | -
L-glutamate:NAD+ oxidoreductase (deaminating) | H2O + NAD(+) + L-glutamate <=> H(+) + NADH(2-) + NH4(+) + 2-oxoglutarate | intracellular | 1.4.1.2, 1.4.1.3, 1.4.1.4 | Bfae_30790 | -
D-Glutamine amidohydrolase | NH4(+) + D-glutamate <=> D-glutamine + H2O | intracellular | 3.5.1.2, 3.5.1.35, 3.5.1.38 | Bfae_06680 | -
glutamate racemase | L-glutamate <=> D-glutamate | intracellular | 5.1.1.3 | Bfae_20070 or MetaCyc_GH3P_2002_MONOMER | -
UDP-N-acetylmuramoyl-L-alanine:D-glutamate ligase(ADP-forming) | H(+) + ADP + phosphate + UDP-N-acetylmuramoyl-L-alanyl-D-glutamate(4-) <=> UDP-N-acetylmuramoyl-L-alaninate(3-) + ATP + D-glutamate | intracellular | 6.3.2.9 | Bfae_10790 or MetaCyc_GH3P_1076_MONOMER | -
UDP-N-acetylmuramate:L-alanine ligase (ADP-forming) | H(+) + UDP-N-acetylmuramoyl-L-alaninate(3-) + ADP + phosphate <=> ATP + L-alanine zwitterion + UDP-N-acetyl-alpha-D-muramate | intracellular | 6.3.2.8 | Bfae_10820 or MetaCyc_GH3P_1079_MONOMER | -

Genes: Bfae_30790, MetaCyc_GH3P_3073_MONOMER, Bfae_06680, Bfae_16500, Bfae_16570, MetaCyc_GH3P_34_MONOMER, MetaCyc_GH3P_598_MONOMER, MetaCyc_GH3P_665_MONOMER, MetaCyc_GH3P_1042_MONOMER, MetaCyc_GH3P_1473_MONOMER, MetaCyc_GH3P_2096_MONOMER, MetaCyc_GH3P_1472_MONOMER, Bfae_10820, MetaCyc_GH3P_1079_MONOMER, Bfae_10790, MetaCyc_GH3P_1076_MONOMER, Bfae_20070, MetaCyc_GH3P_2002_MONOMER

Subsystem: D-Glutamine and D-glutamate metabolism